# Cardiolipin Biosynthesis CL(i-14:0/15:0/15:0/19:0) (SMP0312087)

Organism: Mus musculus
Category: Metabolite Pathway / Metabolic

## Reactions among these elements
1. Dihydroxyacetone phosphate + NADH => Glycerol 3-phosphate + NAD; catalysed by Glycerol-3-phosphate dehydrogenase [NAD(+)], cytoplasmic (Gpd1)
2. Isotetradecanoyl-CoA + Glycerol 3-phosphate => Coenzyme A + LysoPA(i-14:0/0:0); catalysed by Glycerol-3-phosphate acyltransferase

## Proteins
Glycerol-3-phosphate dehydrogenase [NAD(+)], cytoplasmic (Gpd1, P13707); Glycerol-3-phosphate dehydrogenase [NAD(+)], cytoplasmic (Gpd1, Q5DTS5); 1-Acyl-sn-glycerol-3-phosphate acyltransferase epsilon (Agpat5, Q9D1E8); 1-acyl-sn-glycerol-3-phosphate acyltransferase epsilon (Agpat5, Q8CGN6); Phosphatidate cytidylyltransferase 2 (Cds2, Q99L43); Phosphatidate cytidylyltransferase 2 (Cds2, Q6NSU1); CDP-diacylglycerol--glycerol-3-phosphate 3-phosphatidyltransferase, mitochondrial (Pgs1, Q8BHF7); CDP-diacylglycerol--glycerol-3-phosphate 3-phosphatidyltransferase, mitochondrial (Pgs1, Q8R4R7); Phosphatidylglycerophosphatase and protein-tyrosine phosphatase 1 (Ptpmt1, Q66GT5); Phosphatidylglycerophosphatase and protein-tyrosine phosphatase 1 (Ptpmt1, Q9D622); Glycerol-3-phosphate acyltransferase; Cardiolipin synthase

## Genes in the diagram
Gpam, Crls1

## Metabolites
Coenzyme A; Cytidine monophosphate; Cytidine triphosphate; Dihydroxyacetone phosphate; Glycerol 3-phosphate; Hydrogen Ion; Isotetradecanoyl-CoA; LysoPA(i-14:0/0:0); NAD; NADH; Pentadecanoyl-CoA; PG(16:0/16:0); Phosphate; Pyrophosphate; Water

## Summary
Cardiolipin (CL) is an important component of the inner mitochondrial membrane where it constitutes about 20% of the total lipid composition. It is essential for the optimal function of numerous enzymes that are involved in mitochondrial energy metabolism (Wikipedia). Cardiolipin biosynthesis occurs mainly in the mitochondria, but there also exists an alternative synthesis route for CDP-diacylglycerol that takes place in the endoplasmic reticulum. This second route may supplement this pathway. All membrane-localized enzymes are coloured dark green in the image. First, dihydroxyacetone phosphate (or glycerone phosphate) from glycolysis is used by the cytosolic enzyme glycerol-3-phosphate dehydrogenase [NAD(+)] to synthesize sn-glycerol 3-phosphate. Second, the mitochondrial outer membrane enzyme glycerol-3-phosphate acyltransferase esterifies an acyl-group to the sn-1 position of sn-glycerol 3-phosphate to form 1-acyl-sn-glycerol 3-phosphate (lysophosphatidic acid or LPA). Third, the enzyme 1-acyl-sn-glycerol-3-phosphate acyltransferase converts LPA into phosphatidic acid (PA or 1,2-diacyl-sn-glycerol 3-phosphate) by esterifying an acyl-group to the sn-2 position of the glycerol backbone. PA is then transferred to the inner mitochondrial membrane to continue cardiolipin synthesis. Fourth, magnesium-dependent phosphatidate cytidylyltransferase catalyzes the conversion of PA into CDP-diacylglycerol. Fifth, CDP-diacylglycerol--glycerol-3-phosphate 3-phosphatidyltransferase synthesizes phosphatidylglycerophosphate (PGP). Sixth, phosphatidylglycerophosphatase and protein-tyrosine phosphatase dephosphorylates PGP to form phosphatidylglycerol (PG). Last, cardiolipin synthase catalyzes the synthesis of cardiolipin by transferring a phosphatidyl group from a second CDP-diacylglycerol to PG. It requires a divalent metal cation cofactor.

## References
PMID 3027100, PMID 3755721, PMID 3015943, PMID 1721057, PMID 16682971, PMID 16141072